Glutamate Metabolism in an organism or community that the file does not name
Subsystem of salu_target_model_sco (kaist-sbml/gem), a genome-scale metabolic model of an organism or community that the file does not name. It holds 6 reactions and 8 genes.

- H+ + L-Glutamate → CO2 + 4-Aminobutanoate in the cytoplasm. Glutamate Decarboxylase (EC 4.1.1.15), encoded by DC74_1434 or DC74_4552.
- H2O + Nicotinamide adenine dinucleotide + L-Glutamate → H+ + Nicotinamide adenine dinucleotide - reduced + Ammonium + 2-Oxoglutarate in the cytoplasm. glutamate dehydrogenase (NAD, irreversible) (EC 1.4.1.2, 1.4.1.3, 1.4.1.4), encoded by DC74_3433.
- H+ + Nicotinamide adenine dinucleotide phosphate - reduced + 2-Oxoglutarate + Ammonium → H2O + Nicotinamide adenine dinucleotide phosphate + L-Glutamate in the cytoplasm. glutamate dehydrogenase (NADP, irreversible), encoded by DC74_5613.
- ATP + L-Glutamate + Ammonium → H+ + ADP + L-Glutamine + Phosphate in the cytoplasm. glutamine synthetase (EC 6.3.1.2), encoded by DC74_2723 or DC74_2690.
- H2O + L-Glutamine → L-Glutamate + Ammonium in the cytoplasm. glutaminase (EC 1.4.1.13, 1.4.7.1, 3.5.1.2), encoded by DC74_5402.
- H+ + Nicotinamide adenine dinucleotide - reduced + L-Glutamine + 2-Oxoglutarate → Nicotinamide adenine dinucleotide + 2 L-Glutamate in the cytoplasm. glutamate synthase (NADH2) (EC 1.4.1.14), encoded by DC74_2506.

Genes: DC74_1434, DC74_4552, DC74_3433, DC74_5613, DC74_5402, DC74_2723, DC74_2690, DC74_2506